Achromobacter xylosoxidans GCA_001558915.2 (cristalzucsd/Achromobacter_xylosoxidans): Anaplerotic Reactions
Organism: Achromobacter xylosoxidans
8 reactions and 12 genes.
The model file names no subsystems; reactions are grouped by the subsystem or pathway that their identifiers have in BiGG, VMH, KEGG or MetaCyc, so a group may be only a fragment of its pathway.

1. Inorganic triphosphatase, EC 3.6.1.25
   Inorganic triphosphate + H2O → H+ + Phosphate + Diphosphate  (cytoplasm)
   Genes: G_AMG45386__46__1 or G_AMG46584__46__1
   Rhea 14158, 14160; KEGG R00138; MetaNetX MNXR103069

2. Inorganic diphosphatase, EC 3.6.1.1
   Diphosphate + H2O → H+ + 2 Phosphate  (cytoplasm)
   Genes: G_AMG47511__46__1
   Rhea 24577, 24576; KEGG R00004; MetaNetX MNXR100808

3. Isocitrate lyase, EC 4.1.3.1
   Isocitrate → Glyoxylate + Succinate  (cytoplasm)
   Genes: G_AMG45682__46__1
   Rhea 13248, 13245; KEGG R00479; MetaNetX MNXR100789

4. Malate synthase, EC 2.3.3.9
   Acetyl-CoA + Glyoxylate + H2O → H+ + L-Malate + CoA  (cytoplasm)
   Genes: G_AMG44353__46__1
   Rhea 18181, 18182; KEGG R00472; MetaNetX MNXR101347

5. Malic enzyme (NAD), EC 1.1.1.38, 1.1.1.39
   NAD+ + L-Malate → Pyruvate + NADH + CO2  (cytoplasm)
   Genes: G_AMG47696__46__1 or G_AMG46775__46__1
   Rhea 12655, 12654; KEGG R00214; MetaNetX MNXR101446

6. Malic enzyme (NADP), EC 1.1.1.40
   L-Malate + NADP+ → NADPH + Pyruvate + CO2  (cytoplasm)
   Genes: G_AMG47687__46__1 or G_AVC42702__46__1 or G_AMG45129__46__1
   Rhea 18255, 18256; KEGG R00216; MetaNetX MNXR101443

7. Phosphoenolpyruvate carboxykinase, EC 4.1.1.49
   ATP + Oxaloacetate → Phosphoenolpyruvate + ADP + CO2  (cytoplasm)
   Genes: G_AMG47245__46__1
   Rhea 18620, 18618; KEGG R00341; MetaNetX MNXR103099

8. Phosphoenolpyruvate carboxylase, EC 4.1.1.31
   Phosphoenolpyruvate + H2O + CO2 → H+ + Phosphate + Oxaloacetate  (cytoplasm)
   Genes: G_AMG44607__46__1
   Rhea 23073, 23072; KEGG R00345; MetaNetX MNXR103096